Cholesterol metabolism in Bacillus cereus G9842
Subsystem of AGORA 1.03 Bacillus cereus G9842, a genome-scale metabolic model of Bacillus cereus G9842. It holds 4 reactions and 4 genes.

1. Dimethylallyltranstransferase (DMATT), EC 2.5.1.1
   Dimethylallyl diphosphate + Isopentenyl diphosphate => Geranyl diphosphate + Diphosphate  (cytosol)
   Genes: 6666666.58845.peg.4213

2. Geranyltranstransferase (GRTT), EC 2.5.1.10
   Geranyl diphosphate + Isopentenyl diphosphate => Farnesyl diphosphate + Diphosphate  (cytosol)
   Genes: 6666666.58845.peg.4213

3. Farnesyltranstransferase (FRTT), EC 2.5.1.29
   Farnesyl diphosphate + Isopentenyl diphosphate => 2-trans,6-trans,10-trans-geranylgeranyl diphosphate(3-) + Diphosphate  (cytosol)
   Genes: 6666666.58845.peg.1414 or 6666666.58845.peg.1416

4. Farnesyltranstransferase (Trans, Trans, Cis-Geranylgeranyl Diphosphate-Generating) (FT), EC 2.5.1.-
   Farnesyl diphosphate + Isopentenyl diphosphate => Diphosphate + trans,trans,cis-Geranylgeranyl diphosphate  (cytosol)
   Genes: 6666666.58845.peg.3846

Genes: 6666666.58845.peg.4213, 6666666.58845.peg.1414, 6666666.58845.peg.1416, 6666666.58845.peg.3846